One subsystem of Path2Models BMID000000141168, a genome-scale metabolic model of Acidithiobacillus caldus (strain SM-1): 10 reactions and 12 genes.
The model assigns no subsystems; reactions are grouped by the KEGG pathway of their KEGG reaction, so a group may be only a fragment of its pathway. Arrows are two-way because the pipeline did not curate directions.

- 3-oxopropanoate + L-alanine zwitterion <-> beta-alanine zwitterion + pyruvate in the intracellular. L-Alanine:3-oxopropanoate aminotransferase (EC 2.6.1.18), encoded by aptA [Atc_m210] or MetaCyc_GJBS_3144_MONOMER.
- 3-oxopropanoate + L-glutamate <-> beta-alanine zwitterion + 2-oxoglutarate in the intracellular. beta-alanine:2-oxoglutarate aminotransferase (EC 2.6.1.19, 2.6.1.55), encoded by aptA [Atc_m210].
- H(+) + malonyl-CoA(5-) + ADP + phosphate <-> acetyl-CoA(4-) + ATP + bicarbonate in the intracellular. Acetyl-CoA:carbon-dioxide ligase (ADP-forming) (EC 6.4.1.2), encoded by ATC_RS04265 [Atc_0859] or accD [Atc_2170] or accC [Atc_2872] or accB [Atc_2873].
- CoA + 3-oxopropanoate + NAD(+) <-> NADH(2-) + CO(2) + acetyl-CoA(4-) in the intracellular. 3-Oxopropanoate:NAD+ oxidoreductase (decarboxylating, CoA-acetylating) (EC 1.2.1.-, 1.2.1.18, 1.2.1.27), encoded by MetaCyc_GJBS_963_MONOMER.
- H(+) + NADH(2-) + propanal <-> propan-1-ol + NAD(+) in the intracellular. Propane-1,3-diol:NAD+ 1-oxidoreductase (EC 1.1.1.1, 1.1.1.202), encoded by MetaCyc_GJBS_706_MONOMER.
- H(+) + AMP + propionyl-CoA(4-) <-> CoA + propanoyl-AMP(1-) in the intracellular. Propionyladenylate:CoA propionyltransferase (EC 6.2.1.1, 6.2.1.17), encoded by acs [Atc_1528].
- H(+) + ATP + propionate <-> diphosphate(3-) + propanoyl-AMP(1-) in the intracellular. ATP:propanoate adenylyltransferase (EC 2.8.3.1, 6.2.1.1, 6.2.1.17), encoded by acs [Atc_1528].
- ATP + propionate <-> propanoyl phosphate + ADP in the intracellular. ATP:propanoate phosphotransferase (EC 2.7.2.1, 2.7.2.15), encoded by ATC_RS06630 [Atc_1324].
- ADP + phosphate + succinyl-CoA(5-) <-> CoA + succinate(2-) + ATP in the intracellular. Succinate:CoA ligase (ADP-forming) (EC 6.2.1.4, 6.2.1.5), encoded by sucD [Atc_2437] or sucC [Atc_2439].
- H(+) + CoA + succinate(2-) + GTP <-> GDP(2-) + phosphate + succinyl-CoA(5-) in the intracellular. Succinate:CoA ligase (GDP-forming) (EC 6.2.1.4), encoded by sucD [Atc_2437] or sucC [Atc_2439].

Subsystem: Propanoate metabolism